Phosphatidylethanolamine Biosynthesis PE(20:3(8Z,11Z,14Z)/20:3(5Z,8Z,11Z)) (SMP0166962, PW168631)

Organism: Rattus norvegicus
Category: Metabolite Pathway / Metabolic
Propagated by homology from SMP0015534

Description:
Phosphatidylethanolamines (PE) are a class of phospholipids that incorporate a phosphoric acid headgroup into a diacylglycerol backbone. They are the second most abundant phospholipid in eukaryotic cell membranes, and contrary to phosphatidylcholine, it is concentrated with phosphatidylserine in the cell membrane's inner leaflet. In Homo sapiens, there exist two phosphatidylethanolamine biosynthesis pathways. In the visualization, all enzymes that are dark green in colour are membrane-localized. The first pathway synthesizes phosphatidylethanolamine from ethanolamine via the Kennedy pathway. First, the cytosol-localized enzyme choline/ethanolamine kinase catalyzes the conversion of choline into phosphocholine. Second, choline-phosphate cytidylyltransferase, localized to the endoplasmic reticulum membrane, catalyzes the conversion of phosphocholine to CDP-choline. Last, choline/ethanolaminephosphotransferase catalyzes phosphatidylcholine biosynthesis from CDP-choline. It requires either magnesium or manganese ions as cofactors. Phosphatidylethanolamine is also synthesized from phosphatidylserine at the mitochondrial inner membrane by phosphatidylserine decarboxylase. Phosphatidylserine, itself, is synthesized using a base-exchange reaction with phosphatidylcholine. This reaction is catalyzed by phosphatidylserine synthase which is located in the endoplasmic reticulum membrane.

Proteins:
Choline/ethanolamine kinase; Choline-phosphate cytidylyltransferase B; PhosphatidylSerine SYnthase; Choline/EthanolaminePhosphoTransferase

Genes in the diagram:
Etnk2, Pcyt1b, Ptdss1, Pisd, Selenoi

Metabolites:
Adenosine diphosphate; Adenosine triphosphate; Carbon dioxide; CDP-ethanolamine; Choline; Cytidine monophosphate; Cytidine triphosphate; DG(20:3(8Z,11Z,14Z)/20:3(5Z,8Z,11Z)/0:0); Ethanolamine; Hydrogen Ion; L-Serine; O-Phosphoethanolamine; PC(20:3(8Z,11Z,14Z)/20:3(5Z,8Z,11Z)); PE(20:3(8Z,11Z,14Z)/20:3(5Z,8Z,11Z)); Phosphatidylcholine; PS(20:3(8Z,11Z,14Z)/20:3(5Z,8Z,11Z)); Pyrophosphate

Reactions among these elements:
1. Ethanolamine + Adenosine triphosphate => O-Phosphoethanolamine + Adenosine diphosphate + Hydrogen Ion; catalyst: Choline/ethanolamine kinase (Chka)
2. CDP-ethanolamine + DG(20:3(8Z,11Z,14Z)/20:3(5Z,8Z,11Z)/0:0) => Cytidine monophosphate + PE(20:3(8Z,11Z,14Z)/20:3(5Z,8Z,11Z)); catalyst: Choline/ethanolaminephosphotransferase
3. PC(20:3(8Z,11Z,14Z)/20:3(5Z,8Z,11Z)) + L-Serine => Choline + PS(20:3(8Z,11Z,14Z)/20:3(5Z,8Z,11Z)); catalyst: Phosphatidylserine synthase
4. PS(20:3(8Z,11Z,14Z)/20:3(5Z,8Z,11Z)) => PE(20:3(8Z,11Z,14Z)/20:3(5Z,8Z,11Z)) + Carbon dioxide; catalyst: Phosphatidylserine decarboxylase

References:
PMID 15057822, PMID 15632090, PMID 22673903